One subsystem of blankName (QuantitativeBiology/ai-hackathon-humangem), a genome-scale metabolic model of Homo sapiens: 4157 reactions and 563 genes (part 4 of 21).

- HCO3- [cytosol] + ursodeoxycholate [extracellular] <=> HCO3- [extracellular] + ursodeoxycholate [cytosol]. Ursodeoxycholic acid transport via bicarbonate countertransport, encoded by SLCO1B3 or SLCO1B1 or SLC51A or SLC51B. PMID 25210150, 26579438.
- ATP [cytosol] + H2O [cytosol] + ursodeoxycholate [cytosol] => ADP [cytosol] + H+ [cytosol] + Pi [cytosol] + ursodeoxycholate [extracellular]. Transport of Bile Acid, Ursodeoxycholate, Active Transport, encoded by ABCC2 or ABCB11 or ABCC3 or ABCC4. PMID 19498215.
- 2 Na+ [extracellular] + ursodeoxycholate [extracellular] => 2 Na+ [cytosol] + ursodeoxycholate [cytosol]. Ursodeoxycholic acid transport via sodium cotransport, encoded by SLC10A1 or SLC10A2. PMID 25210150, 26579438.
- ATP [cytosol] + H2O [cytosol] + Ursodeoxycholic acid 3-sulfate [cytosol] => ADP [cytosol] + H+ [cytosol] + Pi [cytosol] + Ursodeoxycholic acid 3-sulfate [extracellular]. Ursodeoxycholic acid 3-sulfate ABC bile acid transporter, encoded by ABCC2 or ABCC3 or ABCG2 or ABCC4. PMID 19131563, 25210150.
- ATP [cytosol] + H2O [cytosol] + Ursocholic acid; 3alpha,7beta,12alpha-Trihydroxy-5beta-cholan-24-oic acid; 3alpha,7beta,12alpha-Trihydroxy-5beta-cholanic acid; 7beta-Hydroxyisocholic acid; 7-Epicholic acid [cytosol] => ADP [cytosol] + H+ [cytosol] + Pi [cytosol] + Ursocholic acid; 3alpha,7beta,12alpha-Trihydroxy-5beta-cholan-24-oic acid; 3alpha,7beta,12alpha-Trihydroxy-5beta-cholanic acid; 7beta-Hydroxyisocholic acid; 7-Epicholic acid [extracellular]. Ursocholic acid ABC bile acid transporter, encoded by ABCC2 or ABCB11 or ABCC3 or ABCC4. PMID 25210150, 26579438, 23506869.
- 2 Na+ [extracellular] + Ursocholic acid; 3alpha,7beta,12alpha-Trihydroxy-5beta-cholan-24-oic acid; 3alpha,7beta,12alpha-Trihydroxy-5beta-cholanic acid; 7beta-Hydroxyisocholic acid; 7-Epicholic acid [extracellular] => 2 Na+ [cytosol] + Ursocholic acid; 3alpha,7beta,12alpha-Trihydroxy-5beta-cholan-24-oic acid; 3alpha,7beta,12alpha-Trihydroxy-5beta-cholanic acid; 7beta-Hydroxyisocholic acid; 7-Epicholic acid [cytosol]. Ursocholic acid transport via sodium cotransport, encoded by SLC10A1 or SLC10A2. PMID 25210150, 26579438.
- ATP [cytosol] + H2O [cytosol] + Tauroursodeoxycholic acid 3-sulfate [cytosol] => ADP [cytosol] + H+ [cytosol] + Pi [cytosol] + Tauroursodeoxycholic acid 3-sulfate [extracellular]. Tauroursodeoxycholic acid 3-sulfate ABC bile acid transporter, encoded by ABCC2 or ABCC3 or ABCG2 or ABCC4. PMID 19131563, 25210150.
- ATP [cytosol] + H2O [cytosol] + Taurohyocholic acid; N-(3alpha,6alpha,7alpha-Trihydroxy-5beta-cholan-24-oyl)taurine [cytosol] => ADP [cytosol] + H+ [cytosol] + Pi [cytosol] + Taurohyocholic acid; N-(3alpha,6alpha,7alpha-Trihydroxy-5beta-cholan-24-oyl)taurine [extracellular]. taurohyocholic acid ABC bile acid transporter, encoded by ABCC2 or ABCB11 or ABCC3. PMID 25210150, 26579438.
- 2 Na+ [extracellular] + Taurohyocholic acid; N-(3alpha,6alpha,7alpha-Trihydroxy-5beta-cholan-24-oyl)taurine [extracellular] => 2 Na+ [cytosol] + Taurohyocholic acid; N-(3alpha,6alpha,7alpha-Trihydroxy-5beta-cholan-24-oyl)taurine [cytosol]. taurohyocholic acid transport via sodium cotransport, encoded by SLC10A1 or SLC10A2. PMID 25210150, 26579438.
- ATP [cytosol] + H2O [cytosol] + Taurodeoxycholic acid 3-sulfate [cytosol] => ADP [cytosol] + H+ [cytosol] + Pi [cytosol] + Taurodeoxycholic acid 3-sulfate [extracellular]. Taurodeoxycholic acid 3-sulfate ABC bile acid transporter, encoded by ABCC2 or ABCC3 or ABCG2 or ABCC4. PMID 19131563, 25210150.
- ATP [cytosol] + H2O [cytosol] + Taurochenodeoxycholic acid 3-sulfate [cytosol] => ADP [cytosol] + H+ [cytosol] + Pi [cytosol] + Taurochenodeoxycholic acid 3-sulfate [extracellular]. Taurochenodeoxycholic acid 3-sulfate ABC bile acid transporter, encoded by ABCC2 or ABCC3 or ABCG2 or ABCC4. PMID 19131563, 25210150.
- ATP [cytosol] + H2O [cytosol] + Taurocholic acid 3-sulfate [cytosol] => ADP [cytosol] + H+ [cytosol] + Pi [cytosol] + Taurocholic acid 3-sulfate [extracellular]. Taurocholic acid 3-sulfate ABC bile acid transporter, encoded by ABCC2 or ABCC3 or ABCG2 or ABCC4. PMID 19131563, 25210150.
- ATP [cytosol] + H2O [cytosol] + Lithocholic acid 3-sulfate [cytosol] => ADP [cytosol] + H+ [cytosol] + Pi [cytosol] + Lithocholic acid 3-sulfate [extracellular]. Lithocholic acid 3-sulfate ABC bile acid transporter, encoded by ABCC2 or ABCC3 or ABCG2 or ABCC4. PMID 19131563, 25210150.
- ATP [cytosol] + H2O [cytosol] + Isochenodeoxycholic acid; 3beta,7alpha,12alpha-Trihydroxy-5beta-cholanic acid [cytosol] => ADP [cytosol] + H+ [cytosol] + Pi [cytosol] + Isochenodeoxycholic acid; 3beta,7alpha,12alpha-Trihydroxy-5beta-cholanic acid [extracellular]. Isocholic acid ABC bile acid transporter, encoded by ABCC2 or ABCB11 or ABCC3 or ABCC4. PMID 25210150, 26579438, 23506869.
- 2 Na+ [extracellular] + Isochenodeoxycholic acid; 3beta,7alpha,12alpha-Trihydroxy-5beta-cholanic acid [extracellular] => 2 Na+ [cytosol] + Isochenodeoxycholic acid; 3beta,7alpha,12alpha-Trihydroxy-5beta-cholanic acid [cytosol]. Isocholic acid transport via sodium cotransport, encoded by SLC10A1 or SLC10A2. PMID 25210150, 26579438.
- ATP [cytosol] + H2O [cytosol] + Isochenodeoxycholic acid; 3beta,7alpha-Dihydroxy-5beta-cholanic acid [cytosol] => ADP [cytosol] + H+ [cytosol] + Pi [cytosol] + Isochenodeoxycholic acid; 3beta,7alpha-Dihydroxy-5beta-cholanic acid [extracellular]. Isochenodeoxycholic acid ABC bile acid transporter, encoded by ABCC2 or ABCB11 or ABCC3 or ABCC4. PMID 25210150, 26579438, 23506869.
- 2 Na+ [extracellular] + Isochenodeoxycholic acid; 3beta,7alpha-Dihydroxy-5beta-cholanic acid [extracellular] => 2 Na+ [cytosol] + Isochenodeoxycholic acid; 3beta,7alpha-Dihydroxy-5beta-cholanic acid [cytosol]. Isochenodeoxycholic acid transport via sodium cotransport, encoded by SLC10A1 or SLC10A2. PMID 25210150, 26579438.
- ATP [cytosol] + H2O [cytosol] + Hyocholic acid; gamma-Muricholate [cytosol] => ADP [cytosol] + H+ [cytosol] + Pi [cytosol] + Hyocholic acid; gamma-Muricholate [extracellular]. hyocholic acid ABC bile acid transporter, encoded by ABCC2 or ABCB11 or ABCC3. PMID 25210150, 26579438.
- 2 Na+ [extracellular] + Hyocholic acid; gamma-Muricholate [extracellular] => 2 Na+ [cytosol] + Hyocholic acid; gamma-Muricholate [cytosol]. hyocholic acid transport via sodium cotransport, encoded by SLC10A1 or SLC10A2. PMID 25210150, 26579438.
- Hyocholic acid; gamma-Muricholate [cytosol] <=> Hyocholic acid; gamma-Muricholate [endoplasmic reticulum]. Bile salt transport (hyocholic acid), no gene assigned. PMID 15975683.
- ATP [cytosol] + H2O [cytosol] + Glycoursodeoxycholic acid 3-sulfate [cytosol] => ADP [cytosol] + H+ [cytosol] + Pi [cytosol] + Glycoursodeoxycholic acid 3-sulfate [extracellular]. Glycoursodeoxycholic acid 3-sulfate ABC bile acid transporter, encoded by ABCC2 or ABCC3 or ABCG2 or ABCC4. PMID 19131563, 25210150.
- ATP [cytosol] + H2O [cytosol] + Glycodeoxycholic acid 3-sulfate [cytosol] => ADP [cytosol] + H+ [cytosol] + Pi [cytosol] + Glycodeoxycholic acid 3-sulfate [extracellular]. Glycodeoxycholic acid 3-sulfate ABC bile acid transporter, encoded by ABCC2 or ABCC3 or ABCG2 or ABCC4. PMID 19131563, 25210150.
- ATP [cytosol] + H2O [cytosol] + Glycochenodeoxycholic acid 3-sulfate [cytosol] => ADP [cytosol] + H+ [cytosol] + Pi [cytosol] + Glycochenodeoxycholic acid 3-sulfate [extracellular]. Glycochenodeoxycholic acid 3-sulfate ABC bile acid transporter, encoded by ABCC2 or ABCC3 or ABCG2 or ABCC4. PMID 19131563, 25210150.
- ATP [cytosol] + H2O [cytosol] + Glycocholic acid 3-sulfate [cytosol] => ADP [cytosol] + H+ [cytosol] + Pi [cytosol] + Glycocholic acid 3-sulfate [extracellular]. Glycocholic acid 3-sulfate ABC bile acid transporter, encoded by ABCC2 or ABCC3 or ABCG2 or ABCC4. PMID 19131563, 25210150.
- ATP [cytosol] + H2O [cytosol] + Deoxycholic acid 3-sulfate [cytosol] => ADP [cytosol] + H+ [cytosol] + Pi [cytosol] + Deoxycholic acid 3-sulfate [extracellular]. Deoxycholic acid 3-sulfate ABC bile acid transporter, encoded by ABCC2 or ABCC3 or ABCG2 or ABCC4. PMID 19131563, 25210150.
- ATP [cytosol] + H2O [cytosol] + Coprostanol [cytosol] => ADP [cytosol] + H+ [cytosol] + Pi [cytosol] + Coprostanol [extracellular]. Coprostanol ABC bile acid transporter, encoded by ABCC2 or ABCB11 or ABCC3 or ABCC4. PMID 25210150, 26579438, 23506869.
- 2 Na+ [extracellular] + Coprostanol [extracellular] => 2 Na+ [cytosol] + Coprostanol [cytosol]. Coprostanol transport via sodium cotransport, encoded by SLC10A1 or SLC10A2. PMID 25210150, 26579438.
- ATP [cytosol] + H2O [cytosol] + sulfochenodeoxycholate [cytosol] => ADP [cytosol] + H+ [cytosol] + Pi [cytosol] + sulfochenodeoxycholate [extracellular]. Transport of Bile Acid, Sulfochenodeoxycholate, Active Transport, encoded by ABCC2 or ABCC3 or ABCG2 or ABCC4. PMID 19498215.
- 2 Na+ [extracellular] + sulfochenodeoxycholate [extracellular] => 2 Na+ [cytosol] + sulfochenodeoxycholate [cytosol]. MAR05439, encoded by SLC10A1 or SLC10A2. PMID 11076396, 11819755, 17404808, 6384004. MetaNetX MNXR105485.
- ATP [cytosol] + H2O [cytosol] + Cholic acid 3-sulfate [cytosol] => ADP [cytosol] + H+ [cytosol] + Pi [cytosol] + Cholic acid 3-sulfate [extracellular]. Cholic acid 3-sulfate ABC bile acid transporter, encoded by ABCC2 or ABCC3 or ABCG2 or ABCC4. PMID 19131563, 25210150.
- ATP [cytosol] + H2O [cytosol] + 7-Dehydrocholic acid; 7-Oxodeoxycholic acid; 7oxo-3alpha,12alpha-Dihydroxy-5beta-cholan-24-oic acid [cytosol] => ADP [cytosol] + H+ [cytosol] + Pi [cytosol] + 7-Dehydrocholic acid; 7-Oxodeoxycholic acid; 7oxo-3alpha,12alpha-Dihydroxy-5beta-cholan-24-oic acid [extracellular]. 7-Dehydrocholic acid ABC bile acid transporter, encoded by ABCC2 or ABCB11 or ABCC3 or ABCC4. PMID 25210150, 26579438, 23506869.
- 2 Na+ [extracellular] + 7-Dehydrocholic acid; 7-Oxodeoxycholic acid; 7oxo-3alpha,12alpha-Dihydroxy-5beta-cholan-24-oic acid [extracellular] => 2 Na+ [cytosol] + 7-Dehydrocholic acid; 7-Oxodeoxycholic acid; 7oxo-3alpha,12alpha-Dihydroxy-5beta-cholan-24-oic acid [cytosol]. 7-Dehydrocholic acid transport via sodium cotransport, encoded by SLC10A1 or SLC10A2. PMID 25210150, 26579438.
- ATP [cytosol] + H2O [cytosol] + 7-Dehydrochenodeoxycholic acid; 7oxo-3alpha-hydroxy-5beta-cholan-24-oic acid [cytosol] => ADP [cytosol] + H+ [cytosol] + Pi [cytosol] + 7-Dehydrochenodeoxycholic acid; 7oxo-3alpha-hydroxy-5beta-cholan-24-oic acid [extracellular]. 7-Dehydrochenodeoxycholic acid ABC bile acid transporter, encoded by ABCC2 or ABCB11 or ABCC3 or ABCC4. PMID 25210150, 26579438, 23506869.
- 2 Na+ [extracellular] + 7-Dehydrochenodeoxycholic acid; 7oxo-3alpha-hydroxy-5beta-cholan-24-oic acid [extracellular] => 2 Na+ [cytosol] + 7-Dehydrochenodeoxycholic acid; 7oxo-3alpha-hydroxy-5beta-cholan-24-oic acid [cytosol]. 7-Dehydrochenodeoxycholic acid transport via sodium cotransport, encoded by SLC10A1 or SLC10A2. PMID 25210150, 26579438.
- ATP [cytosol] + H2O [cytosol] + 3-dehydro-Lithocholate [cytosol] => ADP [cytosol] + H+ [cytosol] + Pi [cytosol] + 3-dehydro-Lithocholate [extracellular]. 3-dehydro-lithocholic acid ABC bile acid transporter, encoded by ABCC2 or ABCB11 or ABCC3. PMID 25210150, 26579438.
- 2 Na+ [extracellular] + 3-dehydro-Lithocholate [extracellular] => 2 Na+ [cytosol] + 3-dehydro-Lithocholate [cytosol]. 3-dehydro-lithocholic acid transport via sodium cotransport, encoded by SLC10A1 or SLC10A2. PMID 25210150, 26579438.
- ATP [cytosol] + H2O [cytosol] + 3-dehydro-Deoxycholate [cytosol] => ADP [cytosol] + H+ [cytosol] + Pi [cytosol] + 3-dehydro-Deoxycholate [extracellular]. 3-dehydro-deoxycholic acid ABC bile acid transporter, encoded by ABCC2 or ABCB11 or ABCC3. PMID 25210150, 26579438.
- 2 Na+ [extracellular] + 3-dehydro-Deoxycholate [extracellular] => 2 Na+ [cytosol] + 3-dehydro-Deoxycholate [cytosol]. 3-dehydro-deoxycholic acid transport via sodium cotransport, encoded by SLC10A1 or SLC10A2. PMID 25210150, 26579438.
- ATP [cytosol] + H2O [cytosol] + 3-Dehydrocholic acid; 3oxo-7alpha,12alpha-Dihydroxy-5beta-cholan-24-oic acid [cytosol] => ADP [cytosol] + H+ [cytosol] + Pi [cytosol] + 3-Dehydrocholic acid; 3oxo-7alpha,12alpha-Dihydroxy-5beta-cholan-24-oic acid [extracellular]. 3-Dehydrocholic acid  ABC bile acid transporter, encoded by ABCC2 or ABCB11 or ABCC3 or ABCC4. PMID 25210150, 26579438, 23506869.
- 2 Na+ [extracellular] + 3-Dehydrocholic acid; 3oxo-7alpha,12alpha-Dihydroxy-5beta-cholan-24-oic acid [extracellular] => 2 Na+ [cytosol] + 3-Dehydrocholic acid; 3oxo-7alpha,12alpha-Dihydroxy-5beta-cholan-24-oic acid [cytosol]. 3-Dehydrocholic acid  transport via sodium cotransport, encoded by SLC10A1 or SLC10A2. PMID 25210150, 26579438.
- ATP [cytosol] + H2O [cytosol] + 3-Dehydrochenodeoxychollyc acid; 7oxo-3alpha-hydroxy-5beta-cholan-24-oic acid [cytosol] => ADP [cytosol] + H+ [cytosol] + Pi [cytosol] + 3-Dehydrochenodeoxychollyc acid; 7oxo-3alpha-hydroxy-5beta-cholan-24-oic acid [extracellular]. 3-Dehydrochenodeoxycholic acid ABC bile acid transporter, encoded by ABCC2 or ABCB11 or ABCC3 or ABCC4. PMID 25210150, 26579438, 23506869.
- 2 Na+ [extracellular] + 3-Dehydrochenodeoxychollyc acid; 7oxo-3alpha-hydroxy-5beta-cholan-24-oic acid [extracellular] => 2 Na+ [cytosol] + 3-Dehydrochenodeoxychollyc acid; 7oxo-3alpha-hydroxy-5beta-cholan-24-oic acid [cytosol]. 3-Dehydrochenodeoxycholic acid transport via sodium cotransport, encoded by SLC10A1 or SLC10A2. PMID 25210150, 26579438.
- thyroxine [cytosol] <=> thyroxine [extracellular]. MAR06055, encoded by SLCO4A1 or SLCO1B1 or SLCO1C1 or SLC16A2 or SLCO3A1. PMID 12883891, 12856180, 11023036, 1554704, 18021224, 4553030, 793184, 8725559, 8781017, 12739169. MetaNetX MNXR104856.
- HCO3- [cytosol] + triiodothyronine [extracellular] => HCO3- [extracellular] + triiodothyronine [cytosol]. MAR06098, encoded by SLCO1A2 or SLCO4A1 or SLCO1B3 or SLCO1B1 or SLCO1C1. MetaNetX MNXR104938.
- triiodothyronine [cytosol] <=> triiodothyronine [extracellular]. MAR06056, encoded by SLC16A2. PMID 12883891, 12856180, 11023036, 1554704, 18021224, 4553030, 793184, 8725559, 8781017, 12739169. MetaNetX MNXR104939.
- triiodothyronine [cytosol] <=> triiodothyronine [endoplasmic reticulum]. MAR06797, no gene assigned.
- HCO3- [cytosol] + prostaglandin E2 [extracellular] => HCO3- [extracellular] + prostaglandin E2 [cytosol]. MAR06101, encoded by SLCO1A2 or SLCO4A1 or SLCO2A1 or SLCO3A1. MetaNetX MNXR103201.
- ATP [cytosol] + H2O [cytosol] + prostaglandin E2 [cytosol] => ADP [cytosol] + H+ [cytosol] + Pi [cytosol] + prostaglandin E2 [extracellular]. MAR08935, encoded by ABCC4. MetaNetX MNXR103203.
- prostaglandin E2 [extracellular] => prostaglandin E2 [cytosol]. MAR06246, encoded by SLC22A2 or SLC22A3 or SLCO2A1 or SLC22A1 or SLCO3A1. PMID 12883891, 12856180, 11023036, 1554704, 18021224, 4553030, 793184, 8725559, 8781017, 12739169. Rhea 50985, 50984.
- prostaglandin E2 [endoplasmic reticulum] <=> prostaglandin E2 [cytosol]. Transport of Prostaglandin E2, Endoplasmatic Reticulum (EC 6.2.1.2), no gene assigned. Rhea 50987, 50984.
- prostaglandin E2 [mitochondria] <=> prostaglandin E2 [cytosol]. Transport of Prostaglandin E2, Mitochondrial, no gene assigned. Rhea 50987, 50984.
- 2 chloride [extracellular] + HCO3- [cytosol] => 2 chloride [cytosol] + HCO3- [extracellular]. MAR06532, encoded by SLC4A8 or SLC4A10 or SLC26A6.
- chloride [extracellular] + 2 HCO3- [cytosol] => chloride [cytosol] + 2 HCO3- [extracellular]. MAR06534, encoded by SLC26A8 or SLC26A7 or SLC26A2 or SLC26A9.
- estradiol-17beta 3-glucuronide [extracellular] + HCO3- [cytosol] => estradiol-17beta 3-glucuronide [cytosol] + HCO3- [extracellular]. MAR07651, encoded by SLCO1A2 or SLCO4A1 or SLCO1B3 or SLCO1B1 or SLCO1C1. MetaNetX MNXR97952.
- ATP [cytosol] + estradiol-17beta 3-glucuronide [cytosol] + H2O [cytosol] => ADP [cytosol] + estradiol-17beta 3-glucuronide [extracellular] + H+ [cytosol] + Pi [cytosol]. MAR07650, encoded by ABCC4. MetaNetX MNXR97953.
- ATP [cytosol] + estradiol-17beta 3-glucuronide [extracellular] + H2O [cytosol] => ADP [cytosol] + estradiol-17beta 3-glucuronide [cytosol] + H+ [cytosol] + Pi [cytosol]. 17Beta-Estradiol 3-Glucosiduronic Acid Transport by ABCa8, encoded by ABCA8.
- estradiol-17beta 3-glucuronide [cytosol] <=> estradiol-17beta 3-glucuronide [endoplasmic reticulum]. MAR07649, encoded by SLCO1A2 or SLCO4A1 or SLCO1B3 or SLCO1B1 or SLCO1C1. MetaNetX MNXR97954.
- 2 HCO3- [cytosol] + oxalate [extracellular] => 2 HCO3- [extracellular] + oxalate [cytosol]. MAR07902, encoded by SLC26A3 or SLC26A1 or SLC26A2. MetaNetX MNXR102235.
- 2 chloride [extracellular] + oxalate [cytosol] => 2 chloride [cytosol] + oxalate [extracellular]. MAR06531, encoded by SLC26A6.
- oxalate [cytosol] + 2 sulfate [extracellular] => oxalate [extracellular] + 2 sulfate [cytosol]. MAR08736, encoded by SLC26A6. MetaNetX MNXR104465.
- chloride [extracellular] + 2 sulfate [cytosol] => chloride [cytosol] + 2 sulfate [extracellular]. MAR06530, encoded by SLC26A6.
- 2 Na+ [extracellular] + sulfate [extracellular] => 2 Na+ [cytosol] + sulfate [cytosol]. MAR07699, encoded by SLC13A1 or SLC13A4. MetaNetX MNXR104467.
- succinate [cytosol] + sulfate [mitochondria] <=> succinate [mitochondria] + sulfate [cytosol]. MAR04863, encoded by SLC25A10. PMID 14598172, 10585886, 4424886, 4441366, 5099217, 8329439. MetaNetX MNXR105395.
- succinate [cytosol] + sulfite [mitochondria] <=> succinate [mitochondria] + sulfite [cytosol]. MAR04864, encoded by SLC25A10. PMID 14598172, 10585886, 4424886, 4441366, 5099217, 8329439. MetaNetX MNXR105396.
- Na+ [cytosol] + sulfite [cytosol] <=> Na+ [extracellular] + sulfite [extracellular]. MAR03951, no gene assigned.
- methylmalonate [cytosol] + sulfite [extracellular] <=> sulfite [cytosol] + methylmalonate [extracellular]. Transport of Methylmalonate, Antiport with Sulphite, no gene assigned. PMID 18213522.
- methylmalonate [cytosol] + sulfate [extracellular] <=> sulfate [cytosol] + methylmalonate [extracellular]. Transport of Methylmalonate, Antiport with Sulphate, no gene assigned. PMID 18213522.
- methylmalonate [cytosol] + thiosulfate [extracellular] <=> thiosulfate [cytosol] + methylmalonate [extracellular]. Transport of Methylmalonate, Antiport with Thio-Sulphate, no gene assigned. PMID 18213522.
- methylmalonate [cytosol] + Pi [extracellular] <=> Pi [cytosol] + methylmalonate [extracellular]. Transport of Methylmalonate, Antiport with Phsophate, no gene assigned. PMID 18213522.
- malate [cytosol] + thiosulfate [mitochondria] <=> malate [mitochondria] + thiosulfate [cytosol]. MAR06522, encoded by SLC25A10. MetaNetX MNXR101357.
- malate [mitochondria] + OAA [cytosol] => malate [cytosol] + OAA [mitochondria]. MAR03949, no gene assigned. MetaNetX MNXR101346.
- malate [cytosol] + Pi [mitochondria] => malate [mitochondria] + Pi [cytosol]. MAR04865, encoded by SLC25A10. PMID 14598172, 10585886, 4424886, 4441366, 5099217, 8329439. MetaNetX MNXR101374.
- malate [cytosol] + sulfate [mitochondria] <=> malate [mitochondria] + sulfate [cytosol]. MAR04867, encoded by SLC25A10. PMID 14598172, 10585886, 4424886, 4441366, 5099217, 8329439. MetaNetX MNXR101349.
- malate [cytosol] + sulfite [mitochondria] <=> malate [mitochondria] + sulfite [cytosol]. MAR04868, encoded by SLC25A10. PMID 14598172, 10585886, 4424886, 4441366, 5099217, 8329439. MetaNetX MNXR101348.
- 2 ferricytochrome C [mitochondria] + H2O [cytosol] + sulfite [cytosol] => 2 ferrocytochrome C [mitochondria] + 2 H+ [cytosol] + sulfate [cytosol]. sulfite:ferricytochrome-c oxidoreductase (EC 1.8.2.1), encoded by SUOX. PMID 17459792. Rhea 14281; KEGG R00528; MetaNetX MNXR106563.
- malonate [cytosol] + sulfate [mitochondria] <=> malonate [mitochondria] + sulfate [cytosol]. MAR04871, encoded by SLC25A10. PMID 14598172, 10585886, 4424886, 4441366, 5099217, 8329439. MetaNetX MNXR105398.
- malonate [cytosol] + sulfite [mitochondria] <=> malonate [mitochondria] + sulfite [cytosol]. MAR04872, encoded by SLC25A10. PMID 14598172, 10585886, 4424886, 4441366, 5099217, 8329439. MetaNetX MNXR105399.
- sulfate [cytosol] <=> sulfate [lysosome]. MAR07770, no gene assigned. Rhea 34986, 34983; MetaNetX MNXR104469.
- sulfate [endoplasmic reticulum] <=> sulfate [cytosol]. MAR09626, no gene assigned. Rhea 34986, 34983.
- ATP [cytosol] + H2O [cytosol] + sulfate [cytosol] => ADP [cytosol] + H+ [cytosol] + Pi [cytosol] + sulfate [extracellular]. Active Transport (EC 4.1.3.6), no gene assigned. PMID 15297262. Rhea 10193, 10192; MetaNetX MNXR105437.
- 3 Na+ [extracellular] + sulfate [extracellular] => 3 Na+ [cytosol] + sulfate [cytosol]. MAR07700, encoded by SLC13A1. MetaNetX MNXR104468.
- sulfate [cytosol] + 5-hydroxyindoleacetate [extracellular] <=> 5-hydroxyindoleacetate [cytosol] + sulfate [extracellular]. Transport of 5-Hydroxyindoleacetate, encoded by SLC4A1.
- 2 H+ [extracellular] + sulfate [extracellular] => 2 H+ [cytosol] + sulfate [cytosol]. MAR09590, encoded by SLC26A1 or SLC26A2.
- sulfate [cytosol] + quinolinate [extracellular] <=> quinolinate [cytosol] + sulfate [extracellular]. Transport of Quinolinic Acid, encoded by SLC22A6.
- folate [extracellular] + sulfate [cytosol] <=> folate [cytosol] + sulfate [extracellular]. Folate Transport by Oats, encoded by SLC22A7 or SLC22A8 or SLC22A11.
- malate [peroxisome] <=> malate [cytosol]. Transport Reaction for Malate, no gene assigned. PMID 17173541. MetaNetX MNXR101367.
- malate [extracellular] <=> malate [cytosol]. Transport of L-Malate, no gene assigned. MetaNetX MNXR101367.
- oxalate [cytosol] + Pi [mitochondria] => oxalate [mitochondria] + Pi [cytosol]. MAR06331, encoded by SLC25A10. PMID 14598172, 10585886, 4424886, 4441366, 5099217, 8329439. MetaNetX MNXR106293.
- 2 HCO3- [cytosol] + Na+ [cytosol] => 2 HCO3- [extracellular] + Na+ [extracellular]. MAR08076, encoded by SLC4A7 or SLC4A4 or SLC4A9 or SLC4A5. MetaNetX MNXR94798.
- 3 HCO3- [cytosol] + Na+ [cytosol] => 3 HCO3- [extracellular] + Na+ [extracellular]. MAR08077, encoded by SLC4A7 or SLC4A4 or SLC4A9 or SLC4A5. MetaNetX MNXR94894.
- HCO3- [cytosol] + leukotriene C4 [extracellular] => HCO3- [extracellular] + leukotriene C4 [cytosol]. MAR08551, encoded by SLCO1B3 or SLCO1B1. MetaNetX MNXR101046.
- leukotriene C4 [cytosol] => leukotriene C4 [extracellular]. MAR01082, encoded by ABCC1. PMID 2753893, 10064732. Rhea 72743; MetaNetX MNXR106233.
- ATP [cytosol] + H2O [cytosol] + leukotriene C4 [extracellular] => ADP [cytosol] + H+ [cytosol] + leukotriene C4 [cytosol] + Pi [cytosol]. Leukotriene Transport by ABCa8, encoded by ABCA8. Rhea 65961, 65960.
- bilirubin [extracellular] + HCO3- [cytosol] => bilirubin [cytosol] + HCO3- [extracellular]. MAR08635, encoded by SLCO1B1. MetaNetX MNXR96261.
- glycocholate [extracellular] + HCO3- [cytosol] => glycocholate [cytosol] + HCO3- [extracellular]. MAR08879, encoded by SLCO1A2 or SLCO1B3 or SLCO1B1. MetaNetX MNXR100072.
- glycocholate [cytosol] + lepidimoide [cytosol] <=> glycocholate [extracellular] + lepidimoide [extracellular]. MAR01852, encoded by SLC10A1. PMID 15975683. MetaNetX MNXR105413.
- glycocholate [extracellular] <=> glycocholate [cytosol]. Bile Acid Intracellular Transport (EC 2.4.1.88), no gene assigned. MetaNetX MNXR100073.
- glycocholate [peroxisome] <=> glycocholate [cytosol]. Bile Acid Intracellular Transport, no gene assigned. MetaNetX MNXR100073.
- glycochenodeoxycholate [cytosol] + lepidimoide [cytosol] <=> glycochenodeoxycholate [extracellular] + lepidimoide [extracellular]. MAR01859, no gene assigned. MetaNetX MNXR105430.
- glycochenodeoxycholate [extracellular] <=> glycochenodeoxycholate [cytosol]. Bile Acid Intracellular Transport (EC 1.14.19.1), no gene assigned. MetaNetX MNXR97264.
- glycochenodeoxycholate [peroxisome] <=> glycochenodeoxycholate [cytosol]. Bile Acid Intracellular Transport (EC 1.14.19.1), no gene assigned. MetaNetX MNXR97264.
- HCO3- [cytosol] + prostaglandin D2 [extracellular] => HCO3- [extracellular] + prostaglandin D2 [cytosol]. MAR08932, encoded by SLCO2A1. MetaNetX MNXR103198.
- prostaglandin D2 [cytosol] <=> prostaglandin D2 [endoplasmic reticulum]. MAR01331, no gene assigned. Rhea 50979, 50976.
- HCO3- [cytosol] + prostaglandin E1 [extracellular] => HCO3- [extracellular] + prostaglandin E1 [cytosol]. MAR08933, encoded by SLCO2A1. MetaNetX MNXR103199.
- ATP [cytosol] + H2O [cytosol] + prostaglandin E1 [cytosol] => ADP [cytosol] + H+ [cytosol] + Pi [cytosol] + prostaglandin E1 [extracellular]. MAR08934, encoded by ABCC4. MetaNetX MNXR103200.
- prostaglandin E1 [extracellular] => prostaglandin E1 [cytosol]. MAR06268, encoded by SLCO2A1 or SLCO3A1. PMID 12883891, 12856180, 11023036, 1554704, 18021224, 4553030, 793184, 8725559, 8781017, 12739169. Rhea 50981, 50980; MetaNetX MNXR106247.
- HCO3- [cytosol] + prostaglandin H2 [extracellular] => HCO3- [extracellular] + prostaglandin H2 [cytosol]. MAR08936, encoded by SLCO2A1. MetaNetX MNXR103205.
- prostaglandin H2 [cytosol] <=> prostaglandin H2 [extracellular]. MAR06273, encoded by SLC22A10. PMID 12883891, 12856180, 11023036, 1554704, 18021224, 4553030, 793184, 8725559, 8781017, 12739169. MetaNetX MNXR106252.
- prostaglandin H2 [cytosol] <=> prostaglandin H2 [endoplasmic reticulum]. MAR01311, no gene assigned.
- HCO3- [cytosol] + prostaglandin I2 [extracellular] => HCO3- [extracellular] + prostaglandin I2 [cytosol]. MAR08937, no gene assigned. MetaNetX MNXR103206.
- prostaglandin I2 [cytosol] <=> prostaglandin I2 [extracellular]. MAR06274, encoded by SLC22A10. PMID 12883891, 12856180, 11023036, 1554704, 18021224, 4553030, 793184, 8725559, 8781017, 12739169. MetaNetX MNXR103207.
- prostaglandin I2 [cytosol] <=> prostaglandin I2 [endoplasmic reticulum]. MAR01309, no gene assigned.
- prostaglandin I2 <=> 15-Keto-Prostaglandin F2A in the cytosol. Formation of Prostaglandin I2, no gene assigned. PMID 21962087.
- L-lactate [extracellular] + 15-Keto-Prostaglandin F2A [cytosol] <=> L-lactate [cytosol] + 15-Keto-Prostaglandin F2A [extracellular]. Transport of 15-Keto-Prostaglandin F2A, Lactate Antiport (EC 3.1.1.4), no gene assigned. PMID 11997326.
- H+ [extracellular] + L-lactate [extracellular] <=> H+ [cytosol] + L-lactate [cytosol]. MAR05998, encoded by SLC16A8 or SLC16A6 or SLC16A7 or SLC16A3 or SLC16A1 or SLC16A4 or SLC16A5. PMID 12739169, 18305372, 11101640, 23935841, 31719150.
- L-lactate [cytosol] + pyruvate [extracellular] <=> L-lactate [extracellular] + pyruvate [cytosol]. MAR06018, encoded by SLC16A8 or SLC16A6 or SLC16A7 or SLC16A3 or SLC16A1 or SLC16A4 or SLC16A5. PMID 12739169. MetaNetX MNXR105999.
- acetate [extracellular] + L-lactate [cytosol] <=> acetate [cytosol] + L-lactate [extracellular]. MAR06033, encoded by SLC16A8 or SLC16A6 or SLC16A7 or SLC16A3 or SLC16A1 or SLC16A4 or SLC16A5. PMID 12739169. MetaNetX MNXR106014.
- acetate [cytosol] + pyruvate [extracellular] <=> acetate [extracellular] + pyruvate [cytosol]. MAR06015, encoded by SLC16A8 or SLC16A6 or SLC16A7 or SLC16A3 or SLC16A1 or SLC16A4 or SLC16A5. PMID 12739169. MetaNetX MNXR105996.
- acetate [extracellular] + H+ [extracellular] => acetate [cytosol] + H+ [cytosol]. MAR04935, encoded by SLC16A8 or SLC16A6 or SLC16A7 or SLC16A3 or SLC16A1 or SLC16A4 or SLC16A5. PMID 12107270, 12739169, 12829793, 17173541, 17245649, 18305372, 18375207, 8476015, 8557697, 9651205, 9786900. MetaNetX MNXR95429.
- acetate [cytosol] + formate [extracellular] <=> acetate [extracellular] + formate [cytosol]. MAR06031, encoded by SLC16A8 or SLC16A6 or SLC16A7 or SLC16A3 or SLC16A1 or SLC16A4 or SLC16A5. PMID 12739169. MetaNetX MNXR106012.
- acetate [cytosol] + propanoate [extracellular] <=> acetate [extracellular] + propanoate [cytosol]. MAR06032, encoded by SLC16A8 or SLC16A6 or SLC16A7 or SLC16A3 or SLC16A1 or SLC16A4 or SLC16A5. PMID 12739169. MetaNetX MNXR106013.
- acetate [cytosol] + butyrate [extracellular] <=> acetate [extracellular] + butyrate [cytosol]. MAR06034, encoded by SLC16A8 or SLC16A6 or SLC16A7 or SLC16A3 or SLC16A1 or SLC16A4 or SLC16A5. PMID 12739169. MetaNetX MNXR106015.
- acetate [cytosol] + retinoate [extracellular] <=> acetate [extracellular] + retinoate [cytosol]. MAR06035, encoded by SLC16A8 or SLC16A6 or SLC16A7 or SLC16A3 or SLC16A1 or SLC16A4 or SLC16A5. PMID 12739169. MetaNetX MNXR106016.
- pyruvate [cytosol] + retinoate [extracellular] <=> pyruvate [extracellular] + retinoate [cytosol]. MAR06020, encoded by SLC16A8 or SLC16A6 or SLC16A7 or SLC16A3 or SLC16A1 or SLC16A4 or SLC16A5. PMID 12739169. MetaNetX MNXR106001.
- H+ [extracellular] + pyruvate [extracellular] => H+ [cytosol] + pyruvate [cytosol]. MAR04928, encoded by SLC16A8 or SLC16A6 or SLC16A7 or SLC16A3 or SLC16A1 or SLC16A4 or SLC16A5. PMID 12739169, 18305372. Rhea 64721, 64720; MetaNetX MNXR103385.
- formate [cytosol] + pyruvate [extracellular] <=> formate [extracellular] + pyruvate [cytosol]. MAR06016, encoded by SLC16A8 or SLC16A6 or SLC16A7 or SLC16A3 or SLC16A1 or SLC16A4 or SLC16A5. PMID 12739169. MetaNetX MNXR105997.
- formate [cytosol] + propanoate [extracellular] <=> formate [extracellular] + propanoate [cytosol]. MAR06037, encoded by SLC16A8 or SLC16A6 or SLC16A7 or SLC16A3 or SLC16A1 or SLC16A4 or SLC16A5. PMID 12739169. MetaNetX MNXR106018.
- formate [extracellular] + L-lactate [cytosol] <=> formate [cytosol] + L-lactate [extracellular]. MAR06038, encoded by SLC16A8 or SLC16A6 or SLC16A7 or SLC16A3 or SLC16A1 or SLC16A4 or SLC16A5. PMID 12739169. MetaNetX MNXR106019.
- butyrate [cytosol] + formate [extracellular] <=> butyrate [extracellular] + formate [cytosol]. MAR06039, encoded by SLC16A8 or SLC16A6 or SLC16A7 or SLC16A3 or SLC16A1 or SLC16A4 or SLC16A5. PMID 12739169. MetaNetX MNXR106020.
- butyrate [cytosol] + propanoate [extracellular] <=> butyrate [extracellular] + propanoate [cytosol]. MAR06043, encoded by SLC16A8 or SLC16A6 or SLC16A7 or SLC16A3 or SLC16A1 or SLC16A4 or SLC16A5. PMID 12739169. MetaNetX MNXR106024.
- butyrate [extracellular] + L-lactate [cytosol] <=> butyrate [cytosol] + L-lactate [extracellular]. MAR06048, encoded by SLC16A8 or SLC16A6 or SLC16A7 or SLC16A3 or SLC16A1 or SLC16A4 or SLC16A5. PMID 12739169. MetaNetX MNXR106029.
- butyrate [cytosol] + retinoate [extracellular] <=> butyrate [extracellular] + retinoate [cytosol]. MAR06051, encoded by SLC16A8 or SLC16A6 or SLC16A7 or SLC16A3 or SLC16A1 or SLC16A4 or SLC16A5. PMID 12739169. MetaNetX MNXR106032.
- butyrate [extracellular] + Na+ [extracellular] <=> butyrate [cytosol] + Na+ [cytosol]. Butyrate Transport by Smct1, encoded by SLC5A8.
- butyrate [cytosol] + H+ [cytosol] <=> H+ [mitochondria] + butyrate [mitochondria]. Butyrate Mitochondrial Transport via Proton Symport, Reversible, encoded by SLC16A1. MetaNetX MNXR96353.
- butyrate [extracellular] + H+ [extracellular] <=> butyrate [cytosol] + H+ [cytosol]. Butyrate Transport via Proton Symport, Reversible, encoded by SLC16A1. PMID 10510291, 11827462, 12739169, 7835905, 8476015, 9508842, 9649795, 9824713. MetaNetX MNXR96353.
- formate [cytosol] + retinoate [extracellular] <=> formate [extracellular] + retinoate [cytosol]. MAR06040, encoded by SLC16A8 or SLC16A6 or SLC16A7 or SLC16A3 or SLC16A1 or SLC16A4 or SLC16A5. PMID 12739169. MetaNetX MNXR106021.
- propanoate [cytosol] + retinoate [extracellular] <=> propanoate [extracellular] + retinoate [cytosol]. MAR06044, encoded by SLC16A8 or SLC16A6 or SLC16A7 or SLC16A3 or SLC16A1 or SLC16A4 or SLC16A5. PMID 12739169. MetaNetX MNXR106025.
- propanoate [cytosol] + pyruvate [extracellular] <=> propanoate [extracellular] + pyruvate [cytosol]. MAR06017, encoded by SLC16A8 or SLC16A6 or SLC16A7 or SLC16A3 or SLC16A1 or SLC16A4 or SLC16A5. PMID 12739169. MetaNetX MNXR105998.
- L-lactate [cytosol] + propanoate [extracellular] <=> L-lactate [extracellular] + propanoate [cytosol]. MAR06042, encoded by SLC16A8 or SLC16A6 or SLC16A7 or SLC16A3 or SLC16A1 or SLC16A4 or SLC16A5. PMID 12739169. MetaNetX MNXR106023.
- L-lactate [cytosol] + retinoate [extracellular] <=> L-lactate [extracellular] + retinoate [cytosol]. MAR06049, encoded by SLC16A8 or SLC16A6 or SLC16A7 or SLC16A3 or SLC16A1 or SLC16A4 or SLC16A5. PMID 12739169. MetaNetX MNXR106030.
- L-lactate [extracellular] + Na+ [extracellular] => L-lactate [cytosol] + Na+ [cytosol]. MAR08515, encoded by SLC5A8.
- L-lactate [cytosol] + urate [extracellular] => L-lactate [extracellular] + urate [cytosol]. MAR09622, encoded by SLC22A12.
- L-lactate [extracellular] + prostaglandin A2 [cytosol] <=> L-lactate [cytosol] + prostaglandin A2 [extracellular]. Transport of Prostaglandin A2, Lactate Antiport, no gene assigned. PMID 11997326.
- H+ [cytosol] + L-lactate [cytosol] <=> H+ [mitochondria] + L-lactate [mitochondria]. MAR05411, encoded by SLC16A1. PMID 12811560, 18305372.
- H+ [cytosol] + L-lactate [cytosol] <=> H+ [peroxisome] + L-lactate [peroxisome]. MAR03007, encoded by SLC16A1. PMID 12739169, 18305372. MetaNetX MNXR101277.
- L-lactate [peroxisome] => L-lactate [cytosol]. Lactate Transport, no gene assigned. PMID 17173541. MetaNetX MNXR100999.
- L-lactate [cytosol] => L-lactate [mitochondria]. Transport of L-Lactate via Diffusion, Mitochondrial (EC 2.3.1.21), encoded by AQP9. PMID 12096044, 16126913, 9733774. MetaNetX MNXR100999.
- L-lactate [extracellular] + prostaglandin J2 [cytosol] <=> L-lactate [cytosol] + prostaglandin J2 [extracellular]. Transport of Prostaglandin J2, Lactate Antiport, no gene assigned. PMID 11997326.
- L-lactate [extracellular] + prostaglandin E3 [cytosol] <=> L-lactate [cytosol] + prostaglandin E3 [extracellular]. Transport of Prostaglandin E3, Lactate Antiport, no gene assigned. PMID 11997326.
- 6-oxo-prostaglandin F1alpha [cytosol] + L-lactate [extracellular] <=> L-lactate [cytosol] + 6-oxo-prostaglandin F1alpha [extracellular]. Transport of 6-Oxo-Prostaglandin F1Alpha, Lactate Antiport, no gene assigned. PMID 11997326.
- 15-deoxy-PGD2 [cytosol] + L-lactate [extracellular] <=> L-lactate [cytosol] + 15-deoxy-PGD2 [extracellular]. Transport of 15-Deoxy-Pgd2, Antiport with Lactate, no gene assigned. PMID 11997326.
- prostaglandin E3 [cytosol] <=> prostaglandin E3 [extracellular]. MAR06269, no gene assigned. PMID 12883891, 12856180, 11023036, 1554704, 18021224, 4553030, 793184, 8725559, 8781017, 12739169. MetaNetX MNXR106248.
- prostaglandin J2 [cytosol] <=> prostaglandin J2 [extracellular]. Transport of Prostaglandin J2, Diffusion, no gene assigned.
- prostaglandin A2 [cytosol] <=> prostaglandin A2 [extracellular]. MAR06260, no gene assigned. PMID 12883891, 12856180, 11023036, 1554704, 18021224, 4553030, 793184, 8725559, 8781017, 12739169. MetaNetX MNXR106239.
- ATP [cytosol] + H2O [cytosol] + urate [cytosol] => ADP [cytosol] + H+ [cytosol] + Pi [cytosol] + urate [extracellular]. MAR05446, encoded by ABCC4. PMID 16586096. Rhea 16462, 16461; MetaNetX MNXR105504.
- urate [extracellular] => urate [cytosol]. MAR09198, encoded by SLC2A9. Rhea 60369, 60368.
- retinoate [cytosol] <=> retinoate [extracellular]. MAR08721, no gene assigned. MetaNetX MNXR103426.
- retinoate [cytosol] => retinoate [endoplasmic reticulum]. MAR08722, no gene assigned. MetaNetX MNXR103426.
- retinoate [cytosol] <=> retinoate [nucleus]. Retinoate Transport, Nuclear (EC 1.5.1.12), no gene assigned. PMID 1503811. MetaNetX MNXR103426.
- propanoate [cytosol] => propanoate [mitochondria]. Propionate Transport, Diffusion, no gene assigned. PMID 8135845. MetaNetX MNXR103094.
- Na+ [extracellular] + propanoate [extracellular] <=> Na+ [cytosol] + propanoate [cytosol]. Propionate Transport by Smct1, encoded by SLC5A8.
- propanoate [extracellular] => propanoate [cytosol]. Propionate Transport, Diffusion, no gene assigned. PMID 8135845. MetaNetX MNXR103094.
- H+ [cytosol] + pyruvate [cytosol] => H+ [mitochondria] + pyruvate [mitochondria]. MAR04926, encoded by (MPC1 and MPC2) or (MPC1L and MPC2). PMID 22628558, 27317664. MetaNetX MNXR103385.
- acetoacetate [cytosol] + pyruvate [mitochondria] <=> acetoacetate [mitochondria] + pyruvate [cytosol]. MAR05426, no gene assigned. MetaNetX MNXR105475.
- H+ [cytosol] + pyruvate [cytosol] <=> H+ [peroxisome] + pyruvate [peroxisome]. MAR04930, encoded by SLC16A8 or SLC16A6 or SLC16A7 or SLC16A3 or SLC16A1 or SLC16A4 or SLC16A5. PMID 12739169, 18305372. Rhea 64723, 64720; MetaNetX MNXR103385.
- Na+ [extracellular] + pyruvate [extracellular] <=> Na+ [cytosol] + pyruvate [cytosol]. Pyruvate Transport by Smct1, encoded by SLC5A8.
- chloride [extracellular] + 2 formate [cytosol] => chloride [cytosol] + 2 formate [extracellular]. MAR06529, encoded by SLC26A4.

Subsystem: Transport reactions